One subsystem of SRR9274680.asm1 (Gibbons-Lab/2021_microbiome_course_data), a genome-scale metabolic model of an organism or community that the file does not name: 13 reactions and 16 genes.
The model file names no subsystems; reactions are grouped by the subsystem or pathway that their identifiers have in BiGG, VMH, KEGG or MetaCyc, so a group may be only a fragment of its pathway.

reaction | equation | compartment | EC | gene rule | PMID
FRD | Flavin adenine dinucleotide reduced + Fumarate -> Flavin adenine dinucleotide oxidized + Succinate | cytosol | 1.3.5.1 | k141_39_22 or (k141_39_22 and k141_39_23) | -
Succinyl-CoA synthetase (ADP-forming) | ATP + Coenzyme A + Succinate <-> ADP + Phosphate + Succinyl-CoA | cytosol | 6.2.1.5 | k141_48_103 and k141_48_104 | -
Fumarate reductase | Fumarate + Menaquinol 8 -> Menaquinone 8 + Succinate | cytosol | - | k141_39_22 or k141_46_66 or (k141_39_22 and k141_39_23) | -
Fumarate reductase | 2-Demethylmenaquinol 8 + Fumarate -> 2-Demethylmenaquinone 8 + Succinate | cytosol | 1.3.99.1 | k141_39_22 or k141_46_66 or (k141_39_22 and k141_39_23) | -
Fumarase | Fumarate + H2O <-> L-Malate | cytosol | 4.2.1.2 | k141_16_11 | -
Malate dehydrogenase | L-Malate + Nicotinamide adenine dinucleotide <-> H+ + Nicotinamide adenine dinucleotide - reduced + Oxaloacetate | cytosol | 1.1.1.299, 1.1.1.37 | k141_45_17 or k141_48_83 | -
Citrate synthase | Acetyl-CoA + H2O + Oxaloacetate -> Citrate + Coenzyme A + H+ | cytosol | 2.3.3.1, 2.3.3.16, 2.3.3.3 | k141_11_36 | -
Aconitate hydratase | Citrate <-> Isocitrate | cytosol | 4.2.1.3 | k141_20_29 or k141_46_46 or (k141_20_29 and k141_20_30) | -
Aconitase (half-reaction B, Isocitrate hydro-lyase) | Cis-Aconitate + H2O <-> Isocitrate | cytosol | 4.2.1.3 | k141_20_29 or k141_46_46 | -
Isocitrate dehydrogenase (NADP) | Isocitrate + Nicotinamide adenine dinucleotide phosphate <-> 2-Oxoglutarate + CO2 + Nicotinamide adenine dinucleotide phosphate - reduced | cytosol | 1.1.1.42 | k141_41_122 or k141_48_47 | -
2-Oxogluterate dehydrogenase | 2-Oxoglutarate + Coenzyme A + Nicotinamide adenine dinucleotide -> CO2 + Nicotinamide adenine dinucleotide - reduced + Succinyl-CoA | cytosol | 1.2.1.52, 1.2.4.2, 1.8.1.4, 2.3.1.61 | k141_65_65 or k141_85_5 | -
Aconitase (half-reaction A, Citrate hydro-lyase) | Citrate <-> Cis-Aconitate + H2O | cytosol | 4.2.1.3 | k141_20_29 or k141_46_46 | -
Succinate dehydrogenase | Flavin adenine dinucleotide reduced + Fumarate -> Flavin adenine dinucleotide oxidized + Succinate | cytosol | 1.3.5.1 | k141_39_22 or (k141_39_22 and k141_39_23) | -

Subsystem: Citric Acid Cycle